Bordetella (asaldivar93/cobra): Reactions with no subsystem (part 2 of 6)
Organism: an organism or community that the file does not name
1218 reactions and 2806 genes.

reaction | equation | compartment | EC | gene rule | PMID
_UDP_NACMURALGLDAPAALIG_RXN | UDP-N-acetylmuramoyl-L-alanyl-D-gamma-glutamyl-meso-2,6-diaminopimelate + D-Alanyl-D-alanine + ATP <=> PROTON + UDP-N-acetylmuramoyl-L-alanyl-D-glutamyl-meso-2,6-diaminopimeloyl-D-alanyl-D-alanine + Phosphate + ADP | cytosol | - | G185E-6365 or EG10622 | -
_PHOSNACMURPENTATRANS_RXN | UDP-N-acetylmuramoyl-L-alanyl-D-glutamyl-meso-2,6-diaminopimeloyl-D-alanyl-D-alanine + (2Z,6Z,10Z,14Z,18Z,22Z,26Z,30Z,34E,38E)-3,7,11,15,19,23,27,31,35,39,43-undecamethyltetratetraconta-2,6,10,14,18,22,26,30,34,38,42-undecaen-1-yl phosphate <=> Undecaprenyl-diphospho-N-acetylmuramoyl-L-alanyl-D-glutamyl-meso-2,6-diaminopimeloyl-D-alanyl-D-alanine + UMP | cytosol | - | EG10604 | -
_NACGLCTRANS_RXN | Undecaprenyl-diphospho-N-acetylmuramoyl-L-alanyl-D-glutamyl-meso-2,6-diaminopimeloyl-D-alanyl-D-alanine + UDP-N-acetyl-D-glucosamine <=> PROTON + C6 + UDP | cytosol | - | EG10623 | -
_BM_Peptidoglycan | 0.0001 Undecaprenyl-diphospho-N-acetylmuramoyl-L-alanyl-D-glutamyl-meso-2,6-diaminopimeloyl-D-alanyl-D-alanine [cytosol] + 7.6753e-06 CPD-17985 [periplasm] + 7.6753e-06 CPD0-2579 [periplasm] + 7.6753e-06 CPD-17986 [periplasm] + 7.6753e-06 CPD-18809 [periplasm] + 7.6753e-06 CPD-17987 [periplasm] + 7.6753e-06 CPD-17988 [periplasm] + 1.6735e-06 Gro-P-Teichoic-peptidoglycan [periplasm] => Peptidoglycan [cytosol] | several | - | - | -
_GLCNACPTRANS_RXN | UDP-N-acetyl-D-glucosamine + (2Z,6Z,10Z,14Z,18Z,22Z,26Z,30Z,34E,38E)-3,7,11,15,19,23,27,31,35,39,43-undecamethyltetratetraconta-2,6,10,14,18,22,26,30,34,38,42-undecaen-1-yl phosphate <=> Undecaprenyl diphospho N-acetyl-glucosamine + UMP | cytosol | - | BSU35530 or G-17611 or G-44667 or G-44679 or EG10840 | -
_TEICHOICSYN2_RXN | LFTYTUAZOPRMMI-ZYQOOJPVSA-L + Undecaprenyl diphospho N-acetyl-glucosamine <=> 2-acetamido-4-O-(2-acetamido-2-deoxy-beta-D-mannopyranosyl)-2-deoxy-1-O-{[({[(2Z,6Z,10Z,14Z,18Z,22Z,26Z,30Z,34E,38E)-3,7,11,15,19,23,27,31,35,39,43-undecamethyltetratetraconta-2,6,10,14,18,22,26,30,34,38,42-undecaen-1-yl]oxy}phosphinato)oxy]phosphinato}-alpha-D-glucopyranose + UDP + PROTON | cytosol | - | BSU35750 or G-44661 or G-44684 | -
_TEICHOICSYN3_RXN | 2-acetamido-4-O-(2-acetamido-2-deoxy-beta-D-mannopyranosyl)-2-deoxy-1-O-{[({[(2Z,6Z,10Z,14Z,18Z,22Z,26Z,30Z,34E,38E)-3,7,11,15,19,23,27,31,35,39,43-undecamethyltetratetraconta-2,6,10,14,18,22,26,30,34,38,42-undecaen-1-yl]oxy}phosphinato)oxy]phosphinato}-alpha-D-glucopyranose + CDPglycerol <=> PROTON + CPD-5802 + CMP | cytosol | - | BSU35760 or G-44662 or G-44683 | -
_TEICHOICSYN4_RXN | CPD-5802 + CDPglycerol <=> (Gro-P)n-Gro-P-ManNAc-GlcNAc-PP-undecaprenol + CMP | cytosol | - | BSU35720 or G-44663 | -
_TEICHOICSYN5_RXN | UDPglucose + (Gro-P)n-Gro-P-ManNAc-GlcNAc-PP-undecaprenol <=> Teichoic-P-Gro-Glc + UDP + PROTON | cytosol | - | BSU35730 | -
_RXN_12002 | ATP + UMP <=> ADP + UDP | cytosol | - | HS08663 or AT5G26667 or YKL024C or EG11539 | -
_URIDINEKIN_RXN | Uridine + ATP <=> PROTON + UMP + ADP | cytosol | - | AT5G40870 or HS05429 or HS07003 or YNR012W or EG11701 | -
_RXN0_2361 | NQBRVZNDBBMBLJ-MQTLHLSBSA-K + (2S,6R)-2-azaniumyl-6-{[(4R)-4-{[(2S)-2-azaniumylpropanoyl]amino}-4-carboxylatobutanoyl]amino}heptanedioate + ATP <=> PROTON + UDP-N-acetylmuramoyl-L-alanyl-D-gamma-glutamyl-meso-2,6-diaminopimelate + ADP + Phosphate | cytosol | - | G-55109 or EG12440 | -
_RXN_12234 | CPD-13162 + L-Glutamate => CPD-13163 + 2-Oxoglutarate | cytosol | - | G-12619 | -
_GLUTAMATE_SYNTHASE_NADH_RXN | 2-Oxoglutarate + L-Glutamine + Nicotinamide adenine dinucleotide - reduced + PROTON => 2 L-Glutamate + Nicotinamide adenine dinucleotide | cytosol | - | YDL171C | -
_L_GLN_FRUCT_6_P_AMINOTRANS_RXN | Beta-D-Fructose 6-phosphate + L-Glutamine <=> D-Glucosamine 6-phosphate + L-Glutamate | cytosol | - | G-10016 or HS09974 or G-10018 or G-12599 or G-12600 or G-14914 or AT3G24090 or G-58748 or EG10382 | -
_54210_RXN | D-Glucosamine 6-phosphate <=> D-Glucosamine 1-phosphate | cytosol | - | EG11553 or G-58750 or G-12601 | -
_RXN_12231 | PROTON + D-Glucosamine 1-phosphate + GTP <=> CPD-13160 + Diphosphate | cytosol | - | G-12602 | -
_RXN_12232 | CPD-13160 + Acetyl-CoA <=> PROTON + CPD-13161 + Coenzyme A | cytosol | - | G-12615 | -
_RXN_12233 | CPD-13161 => CPD-13162 + H2O | cytosol | - | G-12617 | -
_231157_RXN | Acetyl-CoA + D-Glucosamine 1-phosphate <=> 1-(N-acetyl-alpha-D-glucosamine) phosphate + Coenzyme A + PROTON | cytosol | - | G-58749 or EG11198 | -
_NAG1P_URIDYLTRANS_RXN | UTP + 1-(N-acetyl-alpha-D-glucosamine) phosphate + PROTON <=> UDP-N-acetyl-D-glucosamine + Diphosphate | cytosol | - | YDL103C or G-10033 or G-14920 or AT2G35020 or G-58749 or EG11198 | -
_UDPNACETYLGLUCOSAMACYLTRANS_RXN | UDP-N-acetyl-D-glucosamine + (R)-3-Hydroxytetradecanoyl-[acyl-carrier protein] <=> UDP-3-O-(3-hydroxytetradecanoyl)-N-acetylglucosamine + Acyl carrier protein | cytosol | - | EG10545 | -
_UDPHYDROXYMYRGLUCOSAMNACETYLTRANS_RXN | (R)-3-Hydroxytetradecanoyl-[acyl-carrier protein] + UDP-3-O-[(3R)-3-hydroxytetradecanoyl]-alpha-D-glucosamine <=> UDP-2,3-bis(3-hydroxytetradecanoyl)glucosamine + Acyl carrier protein + PROTON | cytosol | - | EG10316 | -
_231179_RXN | Cis-hexadec-9-enoyl-[acyl-carrier protein] (n-C16:1) + Malonyl-[acyl-carrier protein] + PROTON <=> 3-oxo-cis-vaccenoyl-ACPs + CO2 + Acyl carrier protein | cytosol | - | EG12606 | -
_RXN_9556 | 3-oxo-cis-vaccenoyl-ACPs + Nicotinamide adenine dinucleotide phosphate - reduced + PROTON <=> (R)-3-hydroxy-cis-vacc-11-enoyl-[acyl-carrier protein] + Nicotinamide adenine dinucleotide phosphate | cytosol | - | EG11318 | -
_RXN_9557 | (R)-3-hydroxy-cis-vacc-11-enoyl-[acyl-carrier protein] <=> a ( 2-trans-11-cis)-octadeca-2,11-dienoyl-[acyl-carrier protein] + H2O | cytosol | - | EG11284 | -
_RXN_9548 | Octadecanoyl-ACP (n-C18:0ACP) + H2O <=> Octadecanoate (n-C18:0) + Acyl carrier protein + PROTON | cytosol | - | - | -
_RXN_9632 | Palmitoyl-ACP (n-C16:0ACP) + Malonyl-[acyl-carrier protein] + PROTON <=> 3-Ketostearoyl-[acp] + CO2 + Acyl carrier protein | cytosol | - | G-10790 or G185E-6762 | -
_RXN_9633 | 3-Ketostearoyl-[acp] + Nicotinamide adenine dinucleotide phosphate - reduced + PROTON <=> (R)-3-Hydroxyoctadecanoyl-[acyl-carrier protein] + Nicotinamide adenine dinucleotide phosphate | cytosol | - | AT1G24360 or G185E-6762 | -
_RXN_9634 | (R)-3-Hydroxyoctadecanoyl-[acyl-carrier protein] <=> Trans-octadec-2-enoyl-[acyl-carrier protein] + H2O | cytosol | - | G185E-6762 | -
_RXN_9635 | Trans-octadec-2-enoyl-[acyl-carrier protein] + Nicotinamide adenine dinucleotide - reduced + PROTON <=> Octadecanoyl-ACP (n-C18:0ACP) + Nicotinamide adenine dinucleotide | cytosol | - | G-10792 or G185E-6762 | -
_RXN1G_368 | Octadecanoyl-ACP (n-C18:0ACP) + Malonyl-CoA + PROTON <=> 3-oxo-arachidoyl-ACPs + CO2 + Coenzyme A | cytosol | - | G185E-6762 | -
_RXN1G_349 | 3-oxo-arachidoyl-ACPs + Nicotinamide adenine dinucleotide phosphate - reduced + PROTON <=> R-3-hydroxyarachidoyl-ACPs + Nicotinamide adenine dinucleotide phosphate | cytosol | - | G185E-6762 | -
_RXN1G_320 | R-3-hydroxyarachidoyl-ACPs <=> a trans-eicos-2-enoyl-[acp] + H2O | cytosol | - | G185E-6762 | -
_RXN1G_395 | a trans-eicos-2-enoyl-[acp] + Nicotinamide adenine dinucleotide - reduced + PROTON <=> Arachidoyl-ACPs + Nicotinamide adenine dinucleotide | cytosol | - | G185E-6762 | -
_RXN1G_445 | Arachidoyl-ACPs + Malonyl-CoA + PROTON <=> 3-oxo-behenoyl-ACPs + CO2 + Coenzyme A | cytosol | - | G185E-6762 | -
_RXN1G_469 | 3-oxo-behenoyl-ACPs + Nicotinamide adenine dinucleotide phosphate - reduced + PROTON <=> R-3-hydroxybehenoyl-ACPs + Nicotinamide adenine dinucleotide phosphate | cytosol | - | G185E-6762 | -
_RXN1G_363 | R-3-hydroxybehenoyl-ACPs <=> a trans-docos-2-enoyl-[acp] + H2O | cytosol | - | G185E-4778 or G185E-4777 or G185E-6762 | -
_RXN1G_30 | a trans-docos-2-enoyl-[acp] <=> a cis-docos-3-enoyl-[acp] | cytosol | - | G185E-5309 or G185E-5308 | -
_RXN1G_26 | a cis-docos-3-enoyl-[acp] + Malonyl-[acyl-carrier protein] + PROTON <=> a cis-delta5-3-oxo-C24:1-[acp] + Acyl carrier protein + CO2 | cytosol | - | G185E-6461 | -
_RXN_9550 | Cis-hexadec-9-enoyl-[acyl-carrier protein] (n-C16:1) + H2O <=> 16:1 + Acyl carrier protein + PROTON | cytosol | - | AT1G08510 or EG11542 | -
_RXN_10654 | Cis-dodec-5-enoyl-[acyl-carrier protein] (n-C12:1) + Malonyl-[acyl-carrier protein] + PROTON <=> 3-oxo-cis-D7-tetradecenoyl-ACPs + Acyl carrier protein + CO2 | cytosol | - | EG10274 | -
_RXN_10655 | 3-oxo-cis-D7-tetradecenoyl-ACPs + Nicotinamide adenine dinucleotide phosphate - reduced + PROTON <=> 3-hydroxy-cis-D7-tetraecenoyl-ACPs + Nicotinamide adenine dinucleotide phosphate | cytosol | - | EG11318 | -
_RXN_10656 | 3-hydroxy-cis-D7-tetraecenoyl-ACPs <=> a (2E,7Z)-tetradeca-2,7-dienoyl-[acp] + H2O | cytosol | - | EG11284 | -
_RXN_10657 | a (2E,7Z)-tetradeca-2,7-dienoyl-[acp] + Nicotinamide adenine dinucleotide - reduced + PROTON <=> Cis-Delta7-tetradecenoyl-ACPs + Nicotinamide adenine dinucleotide | cytosol | - | EG11528 | -
_RXN_10658 | Cis-Delta7-tetradecenoyl-ACPs + Malonyl-[acyl-carrier protein] + PROTON <=> 3-oxo-cis-D9-hexadecenoyl-ACPs + Acyl carrier protein + CO2 | cytosol | - | EG10274 | -
_RXN_10659 | 3-oxo-cis-D9-hexadecenoyl-ACPs + Nicotinamide adenine dinucleotide phosphate - reduced + PROTON <=> 3-hydroxy-cis-D9-hexaecenoyl-ACPs + Nicotinamide adenine dinucleotide phosphate | cytosol | - | EG11318 | -
_RXN_10660 | 3-hydroxy-cis-D9-hexaecenoyl-ACPs <=> Trans-3-cis-9-palmitoleoyl-[acyl-carrier protein] + H2O | cytosol | - | EG11284 | -
_RXN_10661 | Trans-3-cis-9-palmitoleoyl-[acyl-carrier protein] + Nicotinamide adenine dinucleotide - reduced + PROTON <=> Cis-hexadec-9-enoyl-[acyl-carrier protein] (n-C16:1) + Nicotinamide adenine dinucleotide | cytosol | - | EG11528 | -
_RXN_11484 | Pimeloyl-[acyl-carrier protein] + L-Alanine + PROTON <=> 8-Amino-7-oxononanoate + CO2 + Acyl carrier protein | cytosol | - | G-318 or EG10121 | -
_DAPASYN_RXN | (S)-S-adenosyl-L-methionine + 8-Amino-7-oxononanoate => S-Adenosyl-4-methylthio-2-oxobutanoate + (7R,8S)-7,8-diaminononanoic acid | cytosol | - | G-12146 or EG10117 | -
_DETHIOBIOTIN_SYN_RXN | (7R,8S)-7,8-diaminononanoic acid + CO2 + ATP <=> (+)-dethiobiotin + Phosphate + ADP + 3 PROTON | cytosol | - | EG10120 or G-300 | -
_RXN_17472 | (S)-S-adenosyl-L-methionine + S-sulfanyl-[sulfur acceptor] + (+)-dethiobiotin + 2 Reduced ferredoxin + PROTON => Unsulfurated-Sulfur-Acceptors + 6-[(4R,5R)-2-oxo-5-(sulfanylmethyl)imidazolidin-4-yl]hexanoic acid + 5'-Deoxyadenosine + L-Methionine + 2 Oxidized ferredoxin | cytosol | - | G-80657 or G-301 or AT2G43360 or EG10118 | -
_PYRIMSYN1_RXN | (S)-S-adenosyl-L-methionine + 5-Aminoimidazole ribonucleotide <=> 4-Amino-2-methyl-5-phosphomethylpyrimidine + 5'-Deoxyadenosine + L-Methionine + Formate + Carbon monoxide + 3 PROTON | cytosol | - | AT2G29630 or G-11356 or BSU08790 or EG11585 | -
_PYRIMSYN3_RXN | 4-Amino-2-methyl-5-phosphomethylpyrimidine + ATP <=> 2-Methyl-4-amino-5-hydroxymethylpyrimidine diphosphate + ADP | cytosol | - | AT1G22940 or BSU11710 or G3O-33466 or G3O-34143 or G7135 | -
_RXN_12611 | (2R,5Z)-4-methyl-5-[2-(phosphonatooxy)ethylidene]-2,5-dihydro-1,3-thiazole-2-carboxylate + 2-Methyl-4-amino-5-hydroxymethylpyrimidine diphosphate + 2 PROTON <=> Thiamin monophosphate + CO2 + Diphosphate | cytosol | - | EG11586 | -
_THI_P_KIN_RXN | Thiamin monophosphate + ATP => Thiamine diphosphate + ADP | cytosol | - | BSU05900 or G6234 | -
_RXN_15732 | 2 Fe4S4(+) + 6-hydroxymethyl dihydropterin + A(H2) + 2 1-{4-[(6S,6aR,7R)-3-amino-6,7-dimethyl-1-oxo-1,2,5,6,6a,7-hexahydroimidazo[1,5-f]pteridin-8(9H)-yl]phenyl}-1-deoxy-5-O-(5-O-{[(1S)-1,3-dicarboxypropoxy](hydroxy)phosphoryl}-alpha-D-ribofuranosyl)-D-ribitol + 2 (S)-S-adenosyl-L-methionine <=> 2 Fe4S4(2+) + A + 2 5'-Deoxyadenosine + 2 7,8-dihydromethanopterin + 2 2-amino-6-[1-hydroxyethyl]-7-methyl-7,8-dihydropterin + 2 L-Methionine | cytosol | - | G-34504 | -
_RXN_15555 | 7,8-dihydromethanopterin + A(H2) <=> 5,6,7,8-tetrahydromethanopterin + A | cytosol | - | G-27163 | -
_RXN_2882 | Formaldehyde + 5,6,7,8-tetrahydromethanopterin => 1-{4-[(6S,6aR,7R)-3-amino-6,7-dimethyl-1-oxo-1,2,5,6,6a,7-hexahydroimidazo[1,5-f]pteridin-8(9H)-yl]phenyl}-1-deoxy-5-O-(5-O-{[(1S)-1,3-dicarboxypropoxy](hydroxy)phosphoryl}-alpha-D-ribofuranosyl)-D-ribitol + H2O | cytosol | - | G-3041 | -
_RXN_2883 | 1-{4-[(6S,6aR,7R)-3-amino-6,7-dimethyl-1-oxo-1,2,5,6,6a,7-hexahydroimidazo[1,5-f]pteridin-8(9H)-yl]phenyl}-1-deoxy-5-O-(5-O-{[(1S)-1,3-dicarboxypropoxy](hydroxy)phosphoryl}-alpha-D-ribofuranosyl)-D-ribitol + Nicotinamide adenine dinucleotide <=> 1-{4-[(6S,6aR,7R)-3-amino-6,7-dimethyl-1-oxo-1,2,5,6,6a,7-hexahydro-8H-imidazo[1,5-f]pteridin-10-ium-8-yl]phenyl}-1-deoxy-5-O-(5-O-{[(1S)-1,3-dicarboxypropoxy](hydroxy)phosphoryl}-alpha-D-ribofuranosyl)-D-ribitol + Nicotinamide adenine dinucleotide - reduced | cytosol | - | G-3001 or G-3082 or G-3105 | -
_35427_RXN | 1-{4-[(6S,6aR,7R)-3-amino-6,7-dimethyl-1-oxo-1,2,5,6,6a,7-hexahydro-8H-imidazo[1,5-f]pteridin-10-ium-8-yl]phenyl}-1-deoxy-5-O-(5-O-{[(1S)-1,3-dicarboxypropoxy](hydroxy)phosphoryl}-alpha-D-ribofuranosyl)-D-ribitol + H2O <=> PROTON + 5-Formyl-5,6,7,8-tetrahydromethanopterin | cytosol | - | G-353 or G-3061 | -
_RXN_2884 | 5-Formyl-5,6,7,8-tetrahydromethanopterin + H2O => PROTON + Formate + 5,6,7,8-tetrahydromethanopterin | cytosol | - | G-3103 or G-3102 or G-3101 or G-3104 | -
_FHLMULTI_RXN | PROTON + Formate => CO2 + H2 | cytosol | - | EG10285 or EG10478 or EG10475 or EG10480 or EG10479 or EG10476 or EG10477 | - Closed in the default model.
_GARTRANSFORMYL2_RXN | N1-(5-Phospho-D-ribosyl)glycinamide + Formate + ATP => PROTON + N2-Formyl-N1-(5-phospho-D-ribosyl)glycinamide + ADP + Phosphate | cytosol | - | G-11184 or EG11809 | -
_RXN0_723 | Formate + CTP + PROTON => DCTP + CO2 + H2O | cytosol | - | EG11417 | -
_DCDPKIN_RXN | DCDP + ATP <=> DCTP + ADP | cytosol | - | HS04463 or HS00300 or AT4G09320 or YKL067W or EG10650 or EG10032 | -
_DCTP_DEAM_RXN | PROTON + H2O + DCTP => Ammonia + DUTP | cytosol | - | G-12116 or EG11418 | -
_DUTP_PYROP_RXN | DUTP + H2O => PROTON + DUMP + Diphosphate | cytosol | - | G-12118 or HS05235 or AT3G46940 or G7164 or EG10251 | -
_DUDPKIN_RXN | DUDP + ATP <=> DUTP + ADP | cytosol | - | HS04463 or HS00300 or AT4G09320 or YKL067W or EG10650 | -
_BM_DNA | 9.84175e-06 DATP + 9.84175e-06 DTTP + 1.12544e-05 DCTP + 1.17544e-05 DGTP => DNA | cytosol | - | - | -
_RXN0_724 | Formate + UTP + PROTON => DUTP + CO2 + H2O | cytosol | - | EG11417 | -
_RXN0_745 | Formate + ATP + PROTON => CO2 + DATP + H2O | cytosol | - | EG11417 | -
_DADPKIN_RXN | DADP + ATP <=> DATP + ADP | cytosol | - | HS04463 or HS00300 or AT4G09320 or YKL067W or EG10650 | -
_RXN0_746 | Formate + GTP + PROTON => DGTP + CO2 + H2O | cytosol | - | EG11417 | -
_DGDPKIN_RXN | DGDP + ATP <=> DGTP + ADP | cytosol | - | HS04463 or HS00300 or AT4G09320 or YKL067W or EG10650 or EG10032 | -
_RXN_10066 | 5-Amino-1-(5-Phospho-D-ribosyl)imidazole-4-carboxamide + Formate + ATP => 5-Formamido-1-(5-phospho-D-ribosyl)imidazole-4-carboxamide + ADP + Phosphate | cytosol | - | G-11182 | -
_1212_RXN | Formate + Nicotinamide adenine dinucleotide => CO2 + Nicotinamide adenine dinucleotide - reduced | cytosol | - | G-3266 or G-3262 or G-3261 or G-14998 or G-55053 or G-55054 or AT5G14780 | -
_RXN_11103 | ATP + L-Glutamate + 5,6,7,8-tetrahydromethanopterin => PROTON + Tetrahydrosarcinapterin + ADP + Phosphate | cytosol | - | G-11705 | -
_RXN0_6550 | 5'-Deoxyadenosine + H2O => 5'-deoxyribose + Adenine | cytosol | - | G-80672 or EG11090 | -
_DEOXYADENPHOSPHOR_RXN | Deoxyadenosine + Phosphate <=> Adenine + 2-Deoxy-alpha-D-ribose 1-phosphate | cytosol | - | EG10222 | -
_D_PPENTOMUT_RXN | 2-Deoxy-alpha-D-ribose 1-phosphate => 2-Deoxy-D-ribose 5-phosphate | cytosol | - | HS09924 or EG10220 | -
_DEOXYGUANPHOSPHOR_RXN | Deoxyguanosine + Phosphate <=> Guanine + 2-Deoxy-alpha-D-ribose 1-phosphate | cytosol | - | HS02151 or EG10222 | -
_DEOXYINOPHOSPHOR_RXN | Deoxyinosine + Phosphate <=> Hypoxanthine + 2-Deoxy-alpha-D-ribose 1-phosphate | cytosol | - | HS02151 or EG10222 | -
_RXN_7682 | Hypoxanthine + Nicotinamide adenine dinucleotide + H2O => Xanthine + Nicotinamide adenine dinucleotide - reduced + PROTON | cytosol | - | AT4G34890 or G-11600 or HS08270 or G7487 or G7486 or G7485 | -
_RXN0_1321 | Guanine34-in-tRNAs + 7-aminomethyl-7-deazaguanine <=> a 7-aminomethyl-7-deazaguanine at position 34 of a tRNA containing GUN anticodon + Guanine | cytosol | - | G12WB-2962 or EG10996 | -
_RXN_21317 | ATP + 5'-deoxyribose <=> ADP + 5-Deoxy-alpha-D-ribose-1-phosphate + PROTON | cytosol | - | G-80671 | -
_RXN_21315 | 5-Deoxy-alpha-D-ribose-1-phosphate <=> 5-deoxyribulose 1-phosphate | cytosol | - | G-80670 or G-15512 | -
_RXN_10014 | CPD-10771 + (S)-2-Hydroxyglutarate <=> 7,8-dihydromethanopterin + Diphosphate | cytosol | - | - | -
_RXN_15733 | 2-amino-6-[1-hydroxyethyl]-7-methyl-7,8-dihydropterin + ATP <=> CPD-16954 + AMP + PROTON | cytosol | - | G-15929 | -
_RXN_16165 | formylmethionine tRNA + L-Methionine + ATP <=> L-methionyl-tRNAfmet + Diphosphate + AMP | cytosol | - | EG10586 | -
_METHIONINE__TRNA_LIGASE_RXN | TRNA(Met) + L-Methionine + ATP <=> L-Methionyl-tRNA (Met) + Diphosphate + AMP | cytosol | - | EG10586 | -
_S_ADENMETSYN_RXN | ATP + L-Methionine + H2O <=> (S)-S-adenosyl-L-methionine + Phosphate + Diphosphate | cytosol | - | YLR180W or YDR502C or AT1G02500 or G-6542 or G-9126 or G-10634 or G-11129 or HP0197 or HS07715 or HS09847 or HS00531 or EG10589 | -
_RXN_9229 | (S)-S-adenosyl-L-methionine + 2-heptaprenyl-3-methyl-5-hydroxy-6-methoxy-1,4-benzoquinol <=> PROTON + 2-[(2E,6E,10E,14E,18E,22E)-3,7,11,15,19,23,27-heptamethyloctacosa-2,6,10,14,18,22,26-heptaen-1-yl]-5,6-dimethoxy-3-methylbenzene-1,4-diol + S-Adenosyl-L-homocysteine | cytosol | - | - | -
_RXN_9227 | (S)-S-adenosyl-L-methionine + 2-[(2E,6E,10E,14E,18E,22E)-3,7,11,15,19,23,27-heptamethyloctacosa-2,6,10,14,18,22,26-heptaen-1-yl]-6-methoxybenzene-1,4-diol <=> PROTON + 2-methoxy-3-methyl-6-all-trans-heptaprenyl-1,4-benzoquinol + S-Adenosyl-L-homocysteine | cytosol | - | - | -
_RXN_9225 | (S)-S-adenosyl-L-methionine + 2-heptaprenyl-6-hydroxyphenol <=> PROTON + 2-[(2E,6E,10E,14E,18E,22E)-3,7,11,15,19,23,27-heptamethyloctacosa-2,6,10,14,18,22,26-heptaen-1-yl]-6-methoxyphenol + S-Adenosyl-L-homocysteine | cytosol | - | - | -
_RXN_9242 | (S)-S-adenosyl-L-methionine + 2-methoxy-6-[(2E,6E,10E,14E,18E,22E,26E,30E)-3,7,11,15,19,23,27,31,35-nonamethylhexatriaconta-2,6,10,14,18,22,26,30,34-nonaen-1-yl]benzene-1,4-diol <=> PROTON + 2-methoxy-3-methyl-6-all-trans-nonaprenyl-1,4-benzoquinol + S-Adenosyl-L-homocysteine | cytosol | - | - | -
_21164_RXN | (S)-S-adenosyl-L-methionine + 3-demethylubiquinol-9 <=> PROTON + 2,3-dimethoxy-5-methyl-6-[(2E,6E,10E,14E,18E,22E,26E,30E)-3,7,11,15,19,23,27,31,35-nonamethylhexatriaconta-2,6,10,14,18,22,26,30,34-nonaen-1-yl]benzene-1,4-diol + S-Adenosyl-L-homocysteine | cytosol | - | G-10586 | -
_RXN_9240 | (S)-S-adenosyl-L-methionine + 2-nonaprenyl-6-hydroxyphenol <=> PROTON + 2-methoxy-6-(all-trans-nonaprenyl)phenol + S-Adenosyl-L-homocysteine | cytosol | - | - | -
_RXN_9237 | (S)-S-adenosyl-L-methionine + 2-decaprenyl-5-hydroxy-6-methoxy-3-methyl-1,4-benzoquinol <=> PROTON + Q10h2 + S-Adenosyl-L-homocysteine | cytosol | - | HS05632 or G-55027 | -
_RXN_9235 | (S)-S-adenosyl-L-methionine + 2-[(2E,6E,10E,14E,18E,22E,26E,30E,34E)-3,7,11,15,19,23,27,31,35,39-decamethyltetraconta-2,6,10,14,18,22,26,30,34,38-decaen-1-yl]-6-methoxybenzene-1,4-diol <=> PROTON + 2-decaprenyl-6-methoxy-3-methyl-1,4-benzoquinol + S-Adenosyl-L-homocysteine | cytosol | - | HS03347 or G-55028 | -
_RXN_9233 | (S)-S-adenosyl-L-methionine + 2-decaprenyl-6-hydroxyphenol <=> PROTON + 2-[(2E,6E,10E,14E,18E,22E,26E,30E,34E)-3,7,11,15,19,23,27,31,35,39-decamethyltetraconta-2,6,10,14,18,22,26,30,34,38-decaen-1-yl]-6-methoxyphenol + S-Adenosyl-L-homocysteine | cytosol | - | G-55027 | -
_RXN_11475 | (S)-S-adenosyl-L-methionine + Malonyl-[acyl-carrier protein] <=> Malonyl-[acp] methyl ester + S-Adenosyl-L-homocysteine | cytosol | - | EG10119 | -
_2_OCTAPRENYL_6_OHPHENOL_METHY_RXN | (S)-S-adenosyl-L-methionine + 2-Octaprenyl-6-hydroxyphenol <=> PROTON + 2-Octaprenyl-6-methoxyphenol + S-Adenosyl-L-homocysteine | cytosol | - | EG11143 | -
_2_OCTAPRENYL_6_METHOXYPHENOL_HYDROX_RXN | 2-Octaprenyl-6-methoxyphenol + O2 + Nicotinamide adenine dinucleotide phosphate - reduced + PROTON => 2-Octaprenyl-6-methoxy-1,4-benzoquinol + H2O + Nicotinamide adenine dinucleotide phosphate | cytosol | - | G-55024 or EG11324 | -
_2_OCTAPRENYL_METHOXY_BENZOQ_METH_RXN | (S)-S-adenosyl-L-methionine + 2-Octaprenyl-6-methoxy-1,4-benzoquinol <=> PROTON + S-Adenosyl-L-homocysteine + 2-Octaprenyl-3-methyl-6-methoxy- 1,4-benzoquinol | cytosol | - | EG11473 | -
_DHHB_METHYLTRANSFER_RXN | (S)-S-adenosyl-L-methionine + 2-Octaprenyl-3-methyl-5-hydroxy-6-methoxy-1,4-benzoquinol <=> PROTON + Ubiquinol-8 + S-Adenosyl-L-homocysteine | cytosol | - | EG11143 | -
_RXN_13826 | (S)-S-adenosyl-L-methionine + NNXVOJHDIACVHI-DLNMIVMTSA-H <=> Precorrin 8 + S-Adenosyl-L-homocysteine + 2 PROTON | cytosol | - | G-489 | -
_RXN_13824 | (S)-S-adenosyl-L-methionine + Precorrin 6B + PROTON <=> NNXVOJHDIACVHI-DLNMIVMTSA-H + S-Adenosyl-L-homocysteine + CO2 | cytosol | - | G-489 | -
_RXN_8675 | (S)-S-adenosyl-L-methionine + 3,3',3'',3'''-[(12S,13S)-3,8,13,17-tetrakis(carboxymethyl)-13-methyl-5,10,12,13,20,24-hexahydroporphyrin-2,7,12,18-tetrayl]tetrapropanoic acid <=> S-Adenosyl-L-homocysteine + Dihydrosirohydrochlorin | cytosol | - | G-508 or STM3477 or G-9411 or G3O-32035 or EG10188 | -
_R322_RXN | Precorrin 5 + (S)-S-adenosyl-L-methionine + H2O <=> Acetate + S-Adenosyl-L-homocysteine + Precorrin 6A + 2 PROTON | cytosol | - | G-499 | -
_211133_RXN | (S)-S-adenosyl-L-methionine + Precorrin 4 <=> Precorrin 5 + S-Adenosyl-L-homocysteine + PROTON | cytosol | - | G-498 | -
_211131_RXN | (S)-S-adenosyl-L-methionine + Precorrin 3B <=> 2 PROTON + Precorrin 4 + S-Adenosyl-L-homocysteine | cytosol | - | G-497 | -
_211130_RXN | (S)-S-adenosyl-L-methionine + Dihydrosirohydrochlorin <=> PROTON + S-Adenosyl-L-homocysteine + Precorrin 3 A | cytosol | - | G-509 | -
_UROPORIIIMETHYLTRANSA_RXN | (S)-S-adenosyl-L-methionine + Uroporphyrinogen III <=> PROTON + S-Adenosyl-L-homocysteine + 3,3',3'',3'''-[(12S,13S)-3,8,13,17-tetrakis(carboxymethyl)-13-methyl-5,10,12,13,20,24-hexahydroporphyrin-2,7,12,18-tetrayl]tetrapropanoic acid | cytosol | - | G-508 or G-9411 or STM3477 or G3O-32035 or EG10188 | -
_RXN1G_2527 | (S)-S-adenosyl-L-methionine + a cis,cis-delta19-37-C56:2-[acp] + H2O <=> a cis-delta19-37-hydroxy-38-methyl-C57:1-[acp] + S-Adenosyl-L-homocysteine + PROTON | cytosol | - | G185E-4785 | -
_RXN_15342 | (S)-S-adenosyl-L-methionine + a trans-delta18-37-hydroxy-20,38-dimethyl-C58:1-[acp] <=> a trans-delta18-37-methoxy-20,38-dimethyl-C58:1-[acp] + S-Adenosyl-L-homocysteine + PROTON | cytosol | - | G185E-4786 | -
_RXN_15340 | (S)-S-adenosyl-L-methionine + a cis-delta19-37-hydroxy-38-methyl-C57:1-[acp] <=> a cis-delta19-37-methoxy-38-methyl-C57:1-[acp] + S-Adenosyl-L-homocysteine + PROTON | cytosol | - | G185E-4786 | -
_RXN1G_3660 | (S)-S-adenosyl-L-methionine + a cis-delta21-39-hydroxy-40-methyl-C59:1-[acp] <=> a trans-delta20-39-hydroxy-40-methyl-C60:1-[acp] + S-Adenosyl-L-homocysteine + PROTON | cytosol | - | G185E-4788 | -
_RXN1G_3641 | (S)-S-adenosyl-L-methionine + a cis-delta21-39-oxo-40-methyl-C59:1-[acp] <=> a cis-keto-C60-meroacyl-[acp] + S-Adenosyl-L-homocysteine + PROTON | cytosol | - | G185E-4787 | -
_RXN1G_3613 | (S)-S-adenosyl-L-methionine + a cis,cis-delta21,39-C58:2-[acp] + H2O <=> a cis-delta21-39-hydroxy-40-methyl-C59:1-[acp] + S-Adenosyl-L-homocysteine + PROTON | cytosol | - | G185E-4785 | -
_RXN1G_3256 | (S)-S-adenosyl-L-methionine + a trans-delta18-37-methoxy-20,38-dimethyl-C58:1-[acp] <=> a trans-methoxy-C60-meroacyl-[acp] + S-Adenosyl-L-homocysteine + PROTON | cytosol | - | G185E-4635 | -
_RXN1G_3232 | (S)-S-adenosyl-L-methionine + a cis-delta19-37-hydroxy-38-methyl-C57:1-[acp] <=> a trans-delta18-37-hydroxy-20,38-dimethyl-C58:1-[acp] + S-Adenosyl-L-homocysteine + PROTON | cytosol | - | G185E-4788 | -
_RXN1G_2544 | (S)-S-adenosyl-L-methionine + a cis-delta19-37-methoxy-38-methyl-C57:1-[acp] <=> a cis-methoxy-C59-meroacyl-[acp] + S-Adenosyl-L-homocysteine + PROTON | cytosol | - | G185E-4787 | -
_RXN1G_45 | 2 (S)-S-adenosyl-L-methionine + a cis,cis-delta19,31-C50:2-[acp] <=> 2 S-Adenosyl-L-homocysteine + 2 PROTON + a C52-alpha-meroacyl-[acp] | cytosol | - | G185E-4787 or G185E-4597 | -
_RXN_7605 | (S)-S-adenosyl-L-methionine + Demethylated-methyl-acceptors <=> S-Adenosyl-L-homocysteine + Methylated-methyl-acceptors + PROTON | cytosol | - | - | -
_ADENOSYLHOMOCYSTEINASE_RXN | S-Adenosyl-L-homocysteine + H2O <=> L-Homocysteine + Adenosine | cytosol | - | G-6562 or HS02273 | -
_HOMOCYSMET_RXN | 5 Methyltetrahydropteroyltri L glutamate + L-Homocysteine => Tetrahydropteroyltri L glutamate + L-Methionine | cytosol | - | YER091C or G-7121 or AT5G17920 or AT3G03780 or G-9131 or G18NG-10711 or G-11130 or EG10584 | -
_RXN1G_3993 | a C52-alpha-meroacyl-[acp] + ATP + H2O <=> CPD1G-124 + Diphosphate + Acyl carrier protein | cytosol | - | G185E-8097 | -
_RXN_11474 | Malonyl-[acp] methyl ester + Malonyl-[acyl-carrier protein] + PROTON <=> 3-Ketoglutaryl-[acp] methyl ester + CO2 + Acyl carrier protein | cytosol | - | - | -
_RXN_11476 | 3-Ketoglutaryl-[acp] methyl ester + Nicotinamide adenine dinucleotide phosphate - reduced + PROTON <=> 3-Hydroxyglutaryl-[acyl-carrier protein] methyl ester + Nicotinamide adenine dinucleotide phosphate | cytosol | - | EG11318 | -
_RXN_11477 | 3-Hydroxyglutaryl-[acyl-carrier protein] methyl ester <=> Enoylglutaryl-[acyl-carrier protein] methyl ester + H2O | cytosol | - | EG11284 | -
_RXN_11478 | Enoylglutaryl-[acyl-carrier protein] methyl ester + Nicotinamide adenine dinucleotide - reduced + PROTON <=> Glutaryl-[acyl-carrier protein] methyl ester + Nicotinamide adenine dinucleotide | cytosol | - | EG11528 | -
_RXN_11479 | Glutaryl-[acyl-carrier protein] methyl ester + Malonyl-[acyl-carrier protein] + PROTON <=> 3-Ketopimeloyl-[acp] methyl ester + CO2 + Acyl carrier protein | cytosol | - | EG10274 | -
_RXN_11480 | 3-Ketopimeloyl-[acp] methyl ester + Nicotinamide adenine dinucleotide phosphate - reduced + PROTON <=> 3-Hydroxypimeloyl-[acyl-carrier protein] methyl ester + Nicotinamide adenine dinucleotide phosphate | cytosol | - | EG11318 | -
_RXN_11481 | 3-Hydroxypimeloyl-[acyl-carrier protein] methyl ester <=> Enoylpimeloyl-[acyl-carrier protein] methyl ester + H2O | cytosol | - | EG11284 | -
_RXN_11482 | Enoylpimeloyl-[acyl-carrier protein] methyl ester + Nicotinamide adenine dinucleotide - reduced + PROTON <=> Pimeloyl-[acyl-carrier protein] methyl ester + Nicotinamide adenine dinucleotide | cytosol | - | EG11528 | -
_RXN_11483 | Pimeloyl-[acyl-carrier protein] methyl ester + H2O <=> Pimeloyl-[acyl-carrier protein] + Methanol + PROTON | cytosol | - | G-58840 or G-15494 or G-15495 or G-17965 or HP0287 or EG10122 | -
_METHYLGALLATE_RXN | 3,4-dihydroxy-5-methoxybenzoate + O2 <=> PROTON + 2-Pyrone-4,6-dicarboxylate + Methanol | cytosol | - | G-2262 or G-2261 or G-11550 or G-11551 or G-11552 | -
_RXN_2462 | 2-Pyrone-4,6-dicarboxylate + H2O => (1E)-4-oxobut-1-ene-1,2,4-tricarboxylic acid + PROTON | cytosol | - | G-11547 or G-2543 or G-2546 | -
_RXN_9983 | (1E)-4-oxobut-1-ene-1,2,4-tricarboxylic acid <=> (1E,3E)-4-hydroxybuta-1,3-diene-1,2,4-tricarboxylic acid | cytosol | - | G1G01-2697 | -
_RXN_2463 | (1E,3E)-4-hydroxybuta-1,3-diene-1,2,4-tricarboxylic acid + H2O <=> 2-Hydroxy-4-oxobutane-1,2,4-tricarboxylate | cytosol | - | G-11553 or G-2547 or G-2283 or G1G01-2699 | -
_RXN_2464 | 2-Hydroxy-4-oxobutane-1,2,4-tricarboxylate => Pyruvate + Oxaloacetate | cytosol | - | G-2548 or G-2549 or G-12460 or G-2284 or G1G01-2698 | -
_PEPCARBOXYKIN_RXN | Oxaloacetate + ATP => CO2 + Phosphoenolpyruvate + ADP | cytosol | - | AT4G37870 or G-15381 or EG10688 | -
_PEPCARBOX_RXN | Phosphoenolpyruvate + Bicarbonate => Phosphate + Oxaloacetate | cytosol | - | G-41 or G-2883 or G-11098 or AT3G14940 or EG10756 | -
_OXALODECARB_RXN | Oxaloacetate + PROTON => Pyruvate + CO2 | cytosol | - | G-2549 or G-2548 or EG10256 | -
_KDGALDOL_RXN | 5 Dehydro 4 deoxy D glucarate <=> Pyruvate + 2 Hydroxy 3 oxopropanoate | cytosol | - | EG10016 | -
_PEPSYNTH_RXN | H2O + Pyruvate + ATP <=> 2 PROTON + Phosphate + Phosphoenolpyruvate + AMP | cytosol | - | G-58335 or EG10759 | -
_KDO_8PSYNTH_RXN | 5-O-phosphonato-D-arabinofuranose + H2O + Phosphoenolpyruvate => 3-deoxy-8-O-phosphono-alpha-D-manno-oct-2-ulopyranosonic acid + Phosphate | cytosol | - | AT1G79500 or EG10518 | -
_KDO_8PPHOSPHAT_RXN | 3-deoxy-8-O-phosphono-alpha-D-manno-oct-2-ulopyranosonic acid + H2O => 3-Deoxy-D-manno-2-octulosonate + Phosphate | cytosol | - | GCQ7-3299 | -
_CPM_KDOSYNTH_RXN | 3-Deoxy-D-manno-2-octulosonate + CTP <=> CMP-3-deoxy-alpha-D-manno-octulosonic acid + Diphosphate | cytosol | - | G-9254 or EG10519 | -
_KDOTRANS2_RXN | CMP-3-deoxy-alpha-D-manno-octulosonic acid + KDO-lipid IV(A) <=> KDO(2)-lipid IV(A) + CMP + PROTON | cytosol | - | G-11884 or G-11886 or EG10520 | -
_KDOTRANS_RXN | CMP-3-deoxy-alpha-D-manno-octulosonic acid + 2,3,2'3'-Tetrakis(beta-hydroxymyristoyl)-D-glucosaminyl-1,6-beta-D-glucosamine 1,4'-bisphosphate <=> KDO-lipid IV(A) + CMP + PROTON | cytosol | - | G-11884 or G-11886 or EG10520 | -
_25119_RXN | Shikimate 5-phosphate + Phosphoenolpyruvate <=> 5-O-(1-Carboxyvinyl)-3-phosphoshikimate + Phosphate | cytosol | - | G-284 or YDR127W or EG10073 | -
_CHORISMATE_SYNTHASE_RXN | 5-O-(1-Carboxyvinyl)-3-phosphoshikimate => Phosphate + Chorismate | cytosol | - | G-285 or EG10075 | -
_ANTHRANSYN_RXN | Chorismate + L-Glutamine => PROTON + Anthranilate + L-Glutamate + Pyruvate | cytosol | - | G-239 or G-238 or G-2664 or G-2663 or G-10719 or G-12314 or G-12315 or G-12316 or G-12317 or EG11027 or EG11028 | -
_PRTRANS_RXN | Anthranilate + 5-Phospho-alpha-D-ribose 1-diphosphate => N-(5-Phospho-D-ribosyl)anthranilate + Diphosphate | cytosol | - | G-239 or EG11027 | -
_PRAISOM_RXN | N-(5-Phospho-D-ribosyl)anthranilate <=> 1-(2-Carboxyphenylamino)-1-deoxy-D-ribulose 5-phosphate | cytosol | - | G-231 or G-34499 or EG11026 | -
_IGPSYN_RXN | PROTON + 1-(2-Carboxyphenylamino)-1-deoxy-D-ribulose 5-phosphate => C'-(3-Indolyl)-glycerol 3-phosphate + CO2 + H2O | cytosol | - | G-232 or G-2641 or G-2662 or EG11026 | -
_RXN0_2381 | C'-(3-Indolyl)-glycerol 3-phosphate <=> Indole + Glyceraldehyde 3-phosphate | cytosol | - | G-233 or G-2621 or G-7842 or G-7841 or EG11024 | -
_F16ALDOLASE_RXN | 1,6-di-O-phosphono-beta-D-fructofuranose <=> Dihydroxyacetone phosphate + Glyceraldehyde 3-phosphate | cytosol | - | G-402 or G-403 or G-198 or G-9173 or G-17679 or G-17678 or G-9937 or G-11159 or G-11161 or HS03200 or HS07647 or HS06234 or EG10282 or G7129 | -
_SEDOBISALDOL_RXN | Dihydroxyacetone phosphate + D-Erythrose 4-phosphate <=> Sedoheptulose 1,7-bisphosphate | cytosol | - | G-402 or G-403 or EG10282 | -
_SEDOHEPTULOSE_BISPHOSPHATASE_RXN | H2O + Sedoheptulose 1,7-bisphosphate => Sedoheptulose 7-phosphate + Phosphate | cytosol | - | G-11888 | -
_1TRANSKETO_RXN | Sedoheptulose 7-phosphate + Glyceraldehyde 3-phosphate <=> D-Ribose 5-phosphate + D-Xylulose 5-phosphate | cytosol | - | G-404 or G-165 or EG12100 or EG11427 | -
_PRPPSYN_RXN | D-Ribose 5-phosphate + ATP <=> PROTON + 5-Phospho-alpha-D-ribose 1-diphosphate + AMP | cytosol | - | G-157 or HS07410 or HS02317 or HS11931 or EG10774 | -
_ATPPHOSPHORIBOSYLTRANS_RXN | ATP + 5-Phospho-alpha-D-ribose 1-diphosphate => 1-(5-Phosphoribosyl)-ATP + Diphosphate | cytosol | - | G-216 or AT1G58080 or AT1G09795 or EG10449 | -
_HISTPRATPHYD_RXN | 1-(5-Phosphoribosyl)-ATP + H2O <=> 1-(5-Phosphoribosyl)-AMP + Diphosphate + PROTON | cytosol | - | G-80664 or G-217 or AT1G31860 or EG10451 | -
_HISTCYCLOHYD_RXN | 1-(5-Phosphoribosyl)-AMP + H2O <=> 1-(5-Phosphoribosyl)-5-[(5-phosphoribosylamino)methylideneamino]imidazole-4-carboxamide | cytosol | - | G-217 or AT1G31860 or EG10451 | -
_PRIBFAICARPISOM_RXN | 1-(5-Phosphoribosyl)-5-[(5-phosphoribosylamino)methylideneamino]imidazole-4-carboxamide <=> 5-[(5-phospho-1-deoxyribulos-1-ylamino)methylideneamino]-1-(5-phosphoribosyl)imidazole-4-carboxamide | cytosol | - | G-218 or AT2G36230 or EG10444 | -
_GLUTAMIDOTRANS_RXN | 5-[(5-phospho-1-deoxyribulos-1-ylamino)methylideneamino]-1-(5-phosphoribosyl)imidazole-4-carboxamide + L-Glutamine => PROTON + L-Glutamate + D-erythro-1-(Imidazol-4-yl)glycerol 3-phosphate + 5-Amino-1-(5-Phospho-D-ribosyl)imidazole-4-carboxamide | cytosol | - | EG10450 or EG10448 or AT4G26900 or G-219 or G-220 | -
_IMIDPHOSDEHYD_RXN | D-erythro-1-(Imidazol-4-yl)glycerol 3-phosphate => 3-(Imidazol-4-yl)-2-oxopropyl phosphate + H2O | cytosol | - | G-211 or AT3G22425 or EG10445 | -
_RXN_13596 | FQYJGWJSECSVLP-AZKAKUJRSA-K + L-Glutamate => (2S,3S,4R,5R,6R)-5-(acetylamino)-4-ammonio-6-({[({[(2R,3S,4R,5R)-5-(2,4-dioxo-3,4-dihydropyrimidin-1(2H)-yl)-3,4-dihydroxytetrahydrofuran-2-yl]methoxy}phosphinato)oxy]phosphinato}oxy)-3-hydroxytetrahydro-2H-pyran-2-carboxylate + 2-Oxoglutarate | cytosol | - | G-15294 | -
_GLUTAMATESYN_RXN | 2-Oxoglutarate + L-Glutamine + Nicotinamide adenine dinucleotide phosphate - reduced + PROTON => 2 L-Glutamate + Nicotinamide adenine dinucleotide phosphate | cytosol | - | EG10403 or EG10404 or G-9964 or G-9965 or G-9961 or G-9960 or G-9959 | -
_GMP_SYN_GLUT_RXN | (9-D-Ribosylxanthine)-5'-phosphate + H2O + L-Glutamine + ATP <=> 2 PROTON + L-Glutamate + GMP + Diphosphate + AMP | cytosol | - | EG10420 or YMR217W | -
_R341_RXN | 2 ATP + Hydrogenobyrinate + 2 L-Glutamine + 2 H2O <=> 2 ADP + Hydrogenobyrinate a,c diamide + 2 L-Glutamate + 2 PROTON + 2 Phosphate | cytosol | - | G-487 | -
_R342_RXN | Hydrogenobyrinate a,c diamide + Co2+ + ATP + H2O <=> 3 PROTON + Cob(II)yrinate a,c diamide + ADP + Phosphate | cytosol | - | G-491 or G-492 or G-504 | -
_RXN_19344 | Cob(II)yrinate a,c diamide + a <=> cob(II)yrinate a,c-diamide-[corrinoid adenosyltranferase] | cytosol | - | G-10061 or G-505 | -
_R343_RXN | 2 cob(II)yrinate a,c-diamide-[corrinoid adenosyltranferase] + Flavin adenine dinucleotide reduced <=> 2 cob(I)yrinate a,c-diamide-[corrinoid adenosyltranferase] + Flavin adenine dinucleotide oxidized + 2 PROTON | cytosol | - | G-10072 or G-11349 | -
_R344_RXN | 2 ATP + 2 cob(I)yrinate a,c-diamide-[corrinoid adenosyltranferase] <=> 2 Adenosyl cobyrinate a,c diamide + 2 a + 2 Inorganic triphosphate | cytosol | - | G-10061 or G-505 | -
_R345_RXN | 4 ATP + Adenosyl cobyrinate a,c diamide + 4 L-Glutamine + 4 H2O <=> 4 ADP + Adenosyl-cobyric acid + 4 L-Glutamate + 4 PROTON + 4 Phosphate | cytosol | - | G-506 or G-10064 | -
_RXN_6261 | ATP + Adenosyl-cobyric acid + D-1-Aminopropan-2-ol O-phosphate <=> ADP + Adenosyl cobinamide phosphate + Phosphate + PROTON | cytosol | - | G-10069 or G-501 or G-11344 | -
_COBINAMIDEKIN_RXN | 5'-deoxy-5'-adenosylcobinamide + ATP <=> PROTON + Adenosyl cobinamide phosphate + ADP | cytosol | - | G-502 or G-10056 | -
_COBINPGUANYLYLTRANS_RXN | PROTON + Adenosyl cobinamide phosphate + GTP <=> Adenosine-GDP-cobinamide + Diphosphate | cytosol | - | G-502 or G-10056 or G-11343 | -
_COBALAMIN5PSYN_RXN | Adenosine-GDP-cobinamide + N1-(5-Phospho-alpha-D-ribosyl)-5,6-dimethylbenzimidazole <=> AdoCbl-5'P + GMP + PROTON | cytosol | - | G-10053 or G-503 or G-11345 or EG12150 | -
_RXN_8770 | AdoCbl-5'P + H2O <=> Adenosylcobalamin + Phosphate | cytosol | - | G-10054 or G-11342 or G-11341 or G6349 | -
_RXN_7609 | GMP + H2O => Guanosine + Phosphate | cytosol | - | HS01216 or G3O-30218 or G7742 | -
_GUANYL_KIN_RXN | ATP + GMP <=> ADP + GDP | cytosol | - | HS07104 or AT2G41880 or YDR454C or EG10965 | -
_63110_RXN | (2R)-(-)-2-hydroxypropylamine + Adenosyl-cobyric acid + ATP => PROTON + ADP + Phosphate + 5'-deoxy-5'-adenosylcobinamide | cytosol | - | - | -
_R346_RXN | 5'-deoxy-5'-adenosylcobinamide + H2O => (2R)-(-)-2-hydroxypropylamine + Adenosyl-cobyric acid | cytosol | - | G-11339 or G-11342 | -